# Metabolic pathways - Haliscomenobacter hydrossis (part 5 of 8)
KEGG pathway hhy01100
Organism: Haliscomenobacter hydrossis (Prokaryotes > Bacteria > Bacteroidota > Haliscomenobacter)
Projected from a reference pathway through KEGG orthologs, so not all of it need apply to this organism.

Further reactions
  Delta7-Avenasterol <=> 5-Dehydroavenasterol. Delta7-Avenasterol + 2 Ferrocytochrome b5 + Oxygen + 2 H+ <=> 5-Dehydroavenasterol + 2 Ferricytochrome b5 + 2 H2O (R07486, EC 1.14.19.20). Catalysed by Delta7-sterol 5-desaturase: Halhy_4865.
  Episterol <=> 5-Dehydroepisterol. Episterol + 2 Ferrocytochrome b5 + Oxygen + 2 H+ <=> 5-Dehydroepisterol + 2 Ferricytochrome b5 + 2 H2O (R07491, EC 1.14.19.20). Catalysed by Delta7-sterol 5-desaturase: Halhy_4865.
  3-Hydroxypropionyl-CoA <=> Propenoyl-CoA. 3-Hydroxypropionyl-CoA <=> Propenoyl-CoA + H2O (R03045, EC 4.2.1.17). Catalysed by 3-hydroxyacyl-CoA dehydrogenase / enoyl-CoA hydratase / 3-hydroxybutyryl-CoA epimerase: Halhy_1360.
  7,9,12-Octaketide intermediate 3 <=> Octaketide bicyclic intermediate. 7,9,12-Octaketide intermediate 3 <=> Octaketide bicyclic intermediate + H2O (R09305, EC 4.-.-.-). Catalysed by cyclase: Halhy_0402.
  Lathosterol <=> 7-Dehydrocholesterol. Lathosterol + 2 Ferrocytochrome b5 + Oxygen + 2 H+ <=> 7-Dehydrocholesterol + 2 Ferricytochrome b5 + 2 H2O (R07215, EC 1.14.19.20). Catalysed by Delta7-sterol 5-desaturase: Halhy_4865.
  3-Oxo-OPC8-CoA <=> OPC6-CoA. OPC6-CoA + Acetyl-CoA <=> CoA + 3-Oxo-OPC8-CoA (R07891, EC 2.3.1.16). Catalysed by acetyl-CoA acyltransferase: Halhy_5377.
  3-Oxo-OPC6-CoA <=> OPC4-CoA. OPC4-CoA + Acetyl-CoA <=> CoA + 3-Oxo-OPC6-CoA (R07895, EC 2.3.1.16). Catalysed by acetyl-CoA acyltransferase: Halhy_5377.
  3-Oxo-OPC4-CoA <=> (+)-7-Isojasmonic acid CoA. (+)-7-Isojasmonic acid CoA + Acetyl-CoA <=> CoA + 3-Oxo-OPC4-CoA (R07899, EC 2.3.1.16). Catalysed by acetyl-CoA acyltransferase: Halhy_5377.
  Pyruvate <=> Oxaloacetate. ATP + Pyruvate + HCO3- <=> ADP + Orthophosphate + Oxaloacetate (R00344, EC 6.4.1.1). Catalysed by pyruvate carboxylase: Halhy_1567.
  (2S)-Ethylmalonyl-CoA <=> (2R)-Ethylmalonyl-CoA (R09979, EC 5.1.99.1). Catalysed by methylmalonyl-CoA/ethylmalonyl-CoA epimerase: Halhy_4164.
  2-Oxoglutarate <=> L-Glutamate. L-Glutamate + NADP+ + H2O <=> 2-Oxoglutarate + Ammonia + NADPH + H+ (R00248, EC 1.4.1.13, 1.4.1.3). Catalysed by glutamate dehydrogenase (NAD(P)+): Halhy_6301; glutamate synthase (NADPH) large chain: Halhy_1183; glutamate synthase (NADPH) small chain: Halhy_1182.
  D-Erythrose 4-phosphate + Glycerone phosphate <=> Sedoheptulose 1,7-bisphosphate. Sedoheptulose 1,7-bisphosphate <=> Glycerone phosphate + D-Erythrose 4-phosphate (R01829, EC 4.1.2.13). Catalysed by fructose-bisphosphate aldolase, class II: Halhy_5185, Halhy_5881.
  5-Methylthio-D-ribose <=> S-Methyl-5-thio-D-ribose 1-phosphate. ATP + 5-Methylthio-D-ribose <=> ADP + S-Methyl-5-thio-D-ribose 1-phosphate (R04143, EC 2.7.1.100). Catalysed by 5-methylthioribose kinase: Halhy_6114.
  5'-Methylthioadenosine <=> S-Methyl-5-thio-D-ribose 1-phosphate. 5'-Methylthioadenosine + Orthophosphate <=> Adenine + S-Methyl-5-thio-D-ribose 1-phosphate (R01402, EC 2.4.2.28). Catalysed by purine-nucleoside/S-methyl-5'-thioadenosine phosphorylase / adenosine deaminase: Halhy_3074.
  S-Methyl-5-thio-D-ribose 1-phosphate <=> S-Methyl-5-thio-D-ribulose 1-phosphate (R04420, EC 5.3.1.23). Catalysed by methylthioribose-1-phosphate isomerase: Halhy_2658.
  S-Methyl-5-thio-D-ribulose 1-phosphate <=> 2,3-Diketo-5-methylthiopentyl-1-phosphate. S-Methyl-5-thio-D-ribulose 1-phosphate <=> 2,3-Diketo-5-methylthiopentyl-1-phosphate + H2O (R07392, EC 4.2.1.109). Catalysed by methylthioribulose-1-phosphate dehydratase: Halhy_5974.
  2,3-Diketo-5-methylthiopentyl-1-phosphate <=> 1,2-Dihydroxy-5-(methylthio)pent-1-en-3-one. 2,3-Diketo-5-methylthiopentyl-1-phosphate + H2O <=> 1,2-Dihydroxy-5-(methylthio)pent-1-en-3-one + Orthophosphate (R07395, EC 3.1.3.77). Catalysed by enolase-phosphatase E1: Halhy_5977.
  1,2-Dihydroxy-5-(methylthio)pent-1-en-3-one <=> 4-Methylthio-2-oxobutanoic acid. 1,2-Dihydroxy-5-(methylthio)pent-1-en-3-one + Oxygen <=> 4-Methylthio-2-oxobutanoic acid + Formate (R07364, EC 1.13.11.54). Catalysed by 1,2-dihydroxy-3-keto-5-methylthiopentene dioxygenase: Halhy_5975.
  2,3-Dimethyl-5-phytylquinol <=> gamma-Tocopherol (R07502, EC 5.5.1.24). Catalysed by tocopherol cyclase: Halhy_2751.
  2-Methyl-6-phytylquinol <=> delta-Tocopherol (R07503, EC 5.5.1.24). Catalysed by tocopherol cyclase: Halhy_2751.
  6-Geranylgeranyl-2,3-dimethylbenzene-1,4-diol <=> gamma-Tocotrienol. gamma-Tocotrienol <=> 6-Geranylgeranyl-2,3-dimethylbenzene-1,4-diol (R10624, EC 5.5.1.24). Catalysed by tocopherol cyclase: Halhy_2751.
  6-Geranylgeranyl-2-methylbenzene-1,4-diol <=> delta-Tocotrienol. delta-Tocotrienol <=> 6-Geranylgeranyl-2-methylbenzene-1,4-diol (R10623, EC 5.5.1.24). Catalysed by tocopherol cyclase: Halhy_2751.
  trans-Anhydromevalonate 5-phosphate <=> Isopentenyl phosphate. trans-Anhydromevalonate 5-phosphate <=> Isopentenyl phosphate + CO2 (R12895, EC 4.1.1.126). Catalysed by flavin prenyltransferase: Halhy_5366.
  5-Methylphenazine-1-carboxylate <=> Pyocyanine. 5-Methylphenazine-1-carboxylate + NADH + Oxygen <=> Pyocyanine + NAD+ + CO2 + H2O (R11346, EC 1.14.13.218). Catalysed by 5-methylphenazine-1-carboxylate 1-monooxygenase: Halhy_0467.
  5-Aminopentanoate <=> 5-Oxopentanoate. 5-Aminopentanoate + 2-Oxoglutarate <=> 5-Oxopentanoate + L-Glutamate (R02274, EC 2.6.1.48). Catalysed by 4-aminobutyrate aminotransferase / (S)-3-amino-2-methylpropionate transaminase / 5-aminovalerate transaminase: Halhy_1590, Halhy_1593.
  5-Oxopentanoate <=> Glutarate. 5-Oxopentanoate + NAD+ + H2O <=> Glutarate + NADH + H+ (R02401, EC 1.2.1.20). Catalysed by succinate-semialdehyde dehydrogenase / glutarate-semialdehyde dehydrogenase: Halhy_1592, Halhy_5184.
  (S)-2-Hydroxyglutarate <=> 2-Oxoglutarate. (S)-2-Hydroxyglutarate + Quinone <=> 2-Oxoglutarate + Hydroquinone (R12217, EC 1.1.5.13). Catalysed by (S)-2-hydroxyglutarate dehydrogenase: Halhy_3410.
  Glutaryl-CoA <=> Crotonoyl-CoA. Glutaryl-CoA + Electron-transferring flavoprotein <=> Crotonoyl-CoA + Reduced electron-transferring flavoprotein + CO2 (R02488, EC 1.3.8.6). Catalysed by glutaryl-CoA dehydrogenase: Halhy_1845.
  1,4-Dihydroxy-2-naphthoyl-CoA <=> 1,4-Dihydroxy-2-naphthoate. 1,4-Dihydroxy-2-naphthoyl-CoA + H2O <=> 1,4-Dihydroxy-2-naphthoate + CoA (R07262, EC 3.1.2.28). Catalysed by 1,4-dihydroxy-2-naphthoyl-CoA hydrolase: Halhy_5831.
  L-2-Aminoadipate 6-semialdehyde <=> L-2-Aminoadipate (R13037). Catalysed by L-aminoadipate-semialdehyde dehydrogenase: Halhy_3783.
  Hydroxypyruvate <=> D-Glycerate. D-Glycerate + NAD+ <=> Hydroxypyruvate + NADH + H+ (R01388, EC 1.1.1.29). Catalysed by glycerate dehydrogenase: Halhy_6218.
  D-Glycerate <=> 2-Phospho-D-glycerate. D-Glycerate + ATP <=> 2-Phospho-D-glycerate + ADP (R08572, EC 2.7.1.165). Catalysed by glycerate 2-kinase: Halhy_0386.
  Glyoxylate + L-Glutamate <=> 2-Oxoglutarate + Glycine. Glycine + 2-Oxoglutarate <=> Glyoxylate + L-Glutamate (R00372, EC 2.6.1.44). Catalysed by alanine-glyoxylate transaminase / (R)-3-amino-2-methylpropionate-pyruvate transaminase: Halhy_3357.
  Glyoxylate <=> Glycine. L-Alanine + Glyoxylate <=> Pyruvate + Glycine (R00369, EC 2.6.1.44). Catalysed by alanine-glyoxylate transaminase / (R)-3-amino-2-methylpropionate-pyruvate transaminase: Halhy_3357.
  Uridine <=> alpha-D-Ribose 1-phosphate. Uridine + Orthophosphate <=> Uracil + alpha-D-Ribose 1-phosphate (R01876, EC 2.4.2.3). Catalysed by uridine phosphorylase: Halhy_0289.
  Thiamin monophosphate <=> Thiamin diphosphate. ATP + Thiamin monophosphate <=> ADP + Thiamin diphosphate (R00617, EC 2.7.4.16). Catalysed by thiamine-monophosphate kinase: Halhy_2919.
  Demethylmenaquinol <=> Menaquinol. Demethylmenaquinol + S-Adenosyl-L-methionine <=> Menaquinol + S-Adenosyl-L-homocysteine (R09736, EC 2.1.1.163). Catalysed by demethylmenaquinone methyltransferase / 2-methoxy-6-polyprenyl-1,4-benzoquinol methylase: Halhy_6314.
  4-Hydroxybenzoate + all-trans-Polyprenyl diphosphate <=> 4-Hydroxy-3-polyprenylbenzoate. all-trans-Polyprenyl diphosphate + 4-Hydroxybenzoate <=> 4-Hydroxy-3-polyprenylbenzoate + Diphosphate (R05000, EC 2.5.1.39). Catalysed by 4-hydroxybenzoate polyprenyltransferase: Halhy_5398.
  4-Hydroxy-3-polyprenylbenzoate <=> 2-Polyprenylphenol. 2-Polyprenylphenol + CO2 <=> 4-Hydroxy-3-polyprenylbenzoate (R04985, EC 4.1.1.98). Catalysed by 4-hydroxy-3-polyprenylbenzoate decarboxylase: Halhy_4867; flavin prenyltransferase: Halhy_5366.
  2-Methoxy-6-all-trans-polyprenyl-1,4-benzoquinol <=> 5-Methoxy-2-methyl-3-(all-trans-polyprenyl)benzene-1,4-diol. S-Adenosyl-L-methionine + 2-Methoxy-6-all-trans-polyprenyl-1,4-benzoquinol <=> S-Adenosyl-L-homocysteine + 5-Methoxy-2-methyl-3-(all-trans-polyprenyl)benzene-1,4-diol (R09737, EC 2.1.1.201). Catalysed by demethylmenaquinone methyltransferase / 2-methoxy-6-polyprenyl-1,4-benzoquinol methylase: Halhy_6314.
  beta-D-Glucuronoside <=> D-Glucuronate. H2O + beta-D-Glucuronoside <=> D-Glucuronate + Alcohol (R01478, EC 3.2.1.31). Catalysed by beta-glucuronidase: Halhy_3727.
  Xylitol <=> D-Xylulose. Xylitol + NAD+ <=> D-Xylulose + NADH + H+ (R01896, EC 1.1.1.14). Catalysed by L-iditol 2-dehydrogenase: Halhy_5183.
  D-Xylulose <=> D-Xylulose 5-phosphate. ATP + D-Xylulose <=> ADP + D-Xylulose 5-phosphate (R01639, EC 2.7.1.17). Catalysed by xylulokinase: Halhy_3319.
  Cob(II)yrinate a,c diamide <=> Adenosyl cobyrinate a,c diamide. 2 ATP + 2 Cob(II)yrinate a,c diamide + [Reduced NADPH---hemoprotein reductase] <=> 2 Triphosphate + 2 Adenosyl cobyrinate a,c diamide + [Oxidized NADPH---hemoprotein reductase] (R12184, EC 2.5.1.17). Catalysed by cob(I)alamin adenosyltransferase: Halhy_6380.
  2-Hydroxy-6-ketononatrienedioate <=> 2-Hydroxy-2,4-pentadienoate. 2-Hydroxy-6-ketononatrienedioate + H2O <=> 2-Hydroxy-2,4-pentadienoate + Fumarate (R06789, EC 3.7.1.14). Catalysed by 2-hydroxy-6-oxonona-2,4-dienedioate hydrolase: Halhy_3995.
  (GlcA)2 (GlcNAc)1 (S)1 <=> (GlcA)1 (GlcNAc)1 (S)1. G13040 + H2O <=> G09660 + D-Glucuronate (R07818, EC 3.2.1.31). Catalysed by beta-glucuronidase: Halhy_3727.
  Coproporphyrin III <=> Fe-coproporphyrin III. Fe-coproporphyrin III + 2 H+ <=> Coproporphyrin III + Fe2+ (R11329, EC 4.99.1.9). Catalysed by protoporphyrin/coproporphyrin ferrochelatase: Halhy_5067.
  3-Hydroxy-L-kynurenine <=> 3-Hydroxyanthranilate. 3-Hydroxy-L-kynurenine + H2O <=> 3-Hydroxyanthranilate + L-Alanine (R02668, EC 3.7.1.3). Catalysed by kynureninase: Halhy_3696.
  Glycine <=> Iminoglycine. Glycine + Oxygen <=> Iminoglycine + Hydrogen peroxide (R07463, EC 1.4.3.19). Catalysed by glycine oxidase: Halhy_5216.
  Oxaloacetate <=> L-Aspartate. L-Aspartate + 2-Oxoglutarate <=> Oxaloacetate + L-Glutamate (R00355, EC 2.6.1.1). Catalysed by aspartate aminotransferase: Halhy_0199, Halhy_6152.
  Coenzyme M 7-mercaptoheptanoylthreonine-phosphate heterodisulfide <=> Coenzyme B + Coenzyme M. Coenzyme M 7-mercaptoheptanoylthreonine-phosphate heterodisulfide + Dihydromethanophenazine <=> Coenzyme B + Coenzyme M + Methanophenazine (R04540, EC 1.8.98.1). Catalysed by heterodisulfide reductase subunit D: Halhy_5427.
  Anthraniloyl-CoA <=> 2-Methylquinolin-4-ol. Anthraniloyl-CoA + 2 Malonyl-CoA <=> 2-Methylquinolin-4-ol + 3 CO2 + 3 CoA (R12049, EC 2.3.1.-). Catalysed by acyl carrier protein: Halhy_1464, Halhy_2559.
  Indoleglycerol phosphate <=> Indole. Indoleglycerol phosphate <=> Indole + D-Glyceraldehyde 3-phosphate (R02340, EC 4.2.1.20). Catalysed by tryptophan synthase alpha chain: Halhy_4989; tryptophan synthase beta chain: Halhy_4990; tryptophan synthase beta chain: Halhy_2938.
  Nitric oxide <=> Nitrous oxide. 2 Nitric oxide + 2 Ferrocytochrome c + 2 H+ <=> Nitrous oxide + 2 Ferricytochrome c + H2O (R00294, EC 1.7.2.5). Catalysed by nitric oxide reductase subunit B: Halhy_2238.
  Nitrous oxide <=> Nitrogen. Nitrogen + 2 Ferricytochrome c + H2O <=> Nitrous oxide + 2 Ferrocytochrome c + 2 H+ (R02804, EC 1.7.2.4). Catalysed by nitrous-oxide reductase: Halhy_5487.
  Acetate <=> Acetyl-CoA. ATP + Acetate + CoA <=> AMP + Diphosphate + Acetyl-CoA (R00235, EC 6.2.1.1). Catalysed by acetyl-CoA synthetase: Halhy_6035.
  L-Gulonate <=> L-Gulono-1,4-lactone. L-Gulono-1,4-lactone + H2O <=> L-Gulonate (R02933, EC 3.1.1.17). Catalysed by gluconolactonase: Halhy_0725, Halhy_0726, Halhy_1292, Halhy_2702.
  5,10-Methylenetetrahydrofolate <=> 5-Methyltetrahydrofolate. 5-Methyltetrahydrofolate + NAD+ <=> 5,10-Methylenetetrahydrofolate + NADH + H+ (R07168, EC 1.5.1.54). Catalysed by methylenetetrahydrofolate reductase (NADH): Halhy_2644.
  2-Oxo-3-hydroxy-4-phosphobutanoate <=> O-Phospho-4-hydroxy-L-threonine. O-Phospho-4-hydroxy-L-threonine + 2-Oxoglutarate <=> 2-Oxo-3-hydroxy-4-phosphobutanoate + L-Glutamate (R05085, EC 2.6.1.52). Catalysed by phosphoserine aminotransferase: Halhy_3493, Halhy_6497.
  3-Amino-2-oxopropyl phosphate <=> Pyridoxine phosphate. 3-Amino-2-oxopropyl phosphate + 1-Deoxy-D-xylulose 5-phosphate <=> Pyridoxine phosphate + Orthophosphate + 2 H2O (R05838, EC 2.6.99.2). Catalysed by pyridoxine 5-phosphate synthase: Halhy_4556.
  Pyridoxine phosphate <=> Pyridoxal phosphate. Pyridoxine phosphate + Oxygen <=> Hydrogen peroxide + Pyridoxal phosphate (R00278, EC 1.4.3.5). Catalysed by pyridoxamine 5'-phosphate oxidase: Halhy_1265.
  D-Galactonate <=> 2-Dehydro-3-deoxy-D-galactonate. D-Galactonate <=> 2-Dehydro-3-deoxy-D-galactonate + H2O (R03033, EC 4.2.1.6). Catalysed by galactonate dehydratase: Halhy_0723.
  D-Glyceraldehyde 3-phosphate <=> 3-Phospho-D-glycerate. D-Glyceraldehyde 3-phosphate + NADP+ + H2O <=> 3-Phospho-D-glycerate + NADPH + H+ (R01058, EC 1.2.1.9). Catalysed by glyceraldehyde-3-phosphate dehydrogenase (NADP+): Halhy_2306.
  Thiamin monophosphate <=> Thiamine. Thiamin monophosphate + H2O <=> Thiamine + Orthophosphate (R02135, EC 3.1.3.1, 3.1.3.100). Catalysed by alkaline phosphatase: Halhy_0457, Halhy_4227; ribosome biogenesis GTPase / thiamine phosphate phosphatase: Halhy_2027.
  L-Tryptophan <=> Tryptamine. L-Tryptophan <=> Tryptamine + CO2 (R00685, EC 4.1.1.105, 4.1.1.28). Catalysed by aromatic-L-amino-acid/L-tryptophan decarboxylase: Halhy_4269.
  2-trans,6-trans-Farnesal <=> Farnesoic acid. 2-trans,6-trans-Farnesal + NAD+ + H2O <=> Farnesoic acid + NADH + H+ (R08146, EC 1.2.1.3). Catalysed by aldehyde dehydrogenase (NAD+): Halhy_4468.
  Maleic acid <=> Fumarate (R01087, EC 5.2.1.1). Catalysed by maleate isomerase: Halhy_5099.
  Starch <=> Maltodextrin. Starch + n H2O <=> (n+1) Maltodextrin (R11261, EC 3.2.1.68). Catalysed by isoamylase: Halhy_2200.
  (Gal)1 (GlcNAc)2 (S)1 <=> (Gal)1 (GlcNAc)1 (S)1. G13074 + H2O <=> G01391 + N-Acetyl-D-glucosamine (R07809, EC 3.2.1.52). Catalysed by hexosaminidase: Halhy_5983, Halhy_6546.
  (Gal)1 (GlcNAc)2 (S)2 <=> (Gal)1 (GlcNAc)1 (S)1. G13073 + H2O <=> G01391 + N-Acetyl-D-glucosamine 6-sulfate (R07810, EC 3.2.1.52). Catalysed by hexosaminidase: Halhy_5983, Halhy_6546.
  L-Cystathionine <=> L-Cysteine. L-Cystathionine + H2O <=> L-Cysteine + Ammonia + 2-Oxobutanoate (R01001, EC 4.4.1.1). Catalysed by cystathionine gamma-lyase: Halhy_4317.
  7,8-Dihydroneopterin 3'-triphosphate <=> 6-Pyruvoyltetrahydropterin. 7,8-Dihydroneopterin 3'-triphosphate <=> 6-Pyruvoyltetrahydropterin + Triphosphate (R04286, EC 4.2.3.12). Catalysed by 6-pyruvoyltetrahydropterin/6-carboxytetrahydropterin synthase: Halhy_4852.
  L-Serine <=> O-Acetyl-L-serine. L-Serine + Acetyl-CoA <=> O-Acetyl-L-serine + CoA (R00586, EC 2.3.1.30). Catalysed by serine O-acetyltransferase: Halhy_2423.
  dUMP <=> dTMP. dUMP + 5,10-Methylenetetrahydrofolate <=> Dihydrofolate + dTMP (R02101, EC 2.1.1.45). Catalysed by thymidylate synthase: Halhy_4868.
  dTDP <=> dTTP. ATP + dTDP <=> ADP + dTTP (R02093, EC 2.7.4.6). Catalysed by nucleoside-diphosphate kinase: Halhy_0350.
  L-Tyrosine <=> Tyramine. L-Tyrosine <=> Tyramine + CO2 (R00736, EC 4.1.1.28). Catalysed by aromatic-L-amino-acid/L-tryptophan decarboxylase: Halhy_4269.
  Ammonia <=> L-Glutamine. ATP + L-Glutamate + Ammonia <=> ADP + Orthophosphate + L-Glutamine (R00253, EC 6.3.1.2). Catalysed by glutamine synthetase: Halhy_0403, Halhy_4849.
  (2R)-3-Sulfolactate <=> 3-Sulfopyruvate. (2R)-3-Sulfolactate + NAD+ <=> 3-Sulfopyruvate + NADH + H+ (R07136, EC 1.1.1.37). Catalysed by malate dehydrogenase: Halhy_0859.
  N-Acetylornithine <=> L-Ornithine. N-Acetylornithine + H2O <=> Acetate + L-Ornithine (R00669, EC 3.5.1.16). Catalysed by acetylornithine deacetylase: Halhy_2041.
  3-Oxopropanoate <=> Acetyl-CoA. 3-Oxopropanoate + CoA + NAD+ <=> Acetyl-CoA + CO2 + NADH + H+ (R00705, EC 1.2.1.18, 1.2.1.27). Catalysed by malonate-semialdehyde dehydrogenase (acetylating) / methylmalonate-semialdehyde dehydrogenase: Halhy_5182.
  3-Oxopropanoate <=> Acetyl-CoA. 3-Oxopropanoate + CoA + NADP+ <=> Acetyl-CoA + CO2 + NADPH + H+ (R00706, EC 1.2.1.18). Catalysed by malonate-semialdehyde dehydrogenase (acetylating) / methylmalonate-semialdehyde dehydrogenase: Halhy_5182.
  L-Xylulose 5-phosphate <=> L-Ribulose 5-phosphate. L-Ribulose 5-phosphate <=> L-Xylulose 5-phosphate (R03244, EC 5.1.3.22). Catalysed by L-ribulose-5-phosphate 3-epimerase: Halhy_2281.
  L-Ribulose 5-phosphate <=> D-Xylulose 5-phosphate (R05850, EC 5.1.3.4). Catalysed by L-ribulose-5-phosphate 4-epimerase: Halhy_0354.
  3-Aminopropanal <=> beta-Alanine. 3-Aminopropanal + NAD+ + H2O <=> beta-Alanine + NADH + H+ (R00904, EC 1.2.1.3). Catalysed by aldehyde dehydrogenase (NAD+): Halhy_4468.
  8-Amino-7-(carboxyamino)nonanoate <=> Dethiobiotin. 8-Amino-7-(carboxyamino)nonanoate + ATP <=> Dethiobiotin + ADP + Orthophosphate (R12934, EC 6.3.3.3). Catalysed by dethiobiotin synthetase: Halhy_5228.
  L-Glutamate + L-Cysteine <=> gamma-L-Glutamyl-L-cysteine. ATP + L-Glutamate + L-Cysteine <=> ADP + Orthophosphate + gamma-L-Glutamyl-L-cysteine (R00894, EC 6.3.2.2). Catalysed by glutamate---cysteine ligase / carboxylate-amine ligase: Halhy_5786.
  L-Histidine <=> Hercynine. L-Histidine + 3 S-Adenosyl-L-methionine + H+ <=> Hercynine + 3 S-Adenosyl-L-homocysteine (R01169, EC 2.1.1.44). Catalysed by L-histidine Nalpha-methyltransferase: Halhy_2585.
  Decaprenol phosphate + UDP-N-acetyl-D-glucosamine <=> GlcNAc-pyrophosphoryldecaprenol. UDP-N-acetyl-D-glucosamine + Decaprenol phosphate <=> UMP + GlcNAc-pyrophosphoryldecaprenol (R12075, EC 2.7.8.35). Catalysed by UDP-GlcNAc:undecaprenyl-phosphate/decaprenyl-phosphate GlcNAc-1-phosphate transferase: Halhy_2494.
  1D-myo-Inositol 3-phosphate <=> myo-Inositol. 1D-myo-Inositol 3-phosphate + H2O <=> myo-Inositol + Orthophosphate (R01187, EC 3.1.3.25). Catalysed by myo-inositol-1(or 4)-monophosphatase: Halhy_3218.
  L-Arginine <=> Agmatine. L-Arginine <=> Agmatine + CO2 (R00566, EC 4.1.1.19). Catalysed by arginine decarboxylase: Halhy_1167.
  5-Hydroxy-L-tryptophan <=> Serotonin. 5-Hydroxy-L-tryptophan <=> Serotonin + CO2 (R02701, EC 4.1.1.28). Catalysed by aromatic-L-amino-acid/L-tryptophan decarboxylase: Halhy_4269.
  3,4-Dihydroxy-L-phenylalanine <=> Dopamine. 3,4-Dihydroxy-L-phenylalanine <=> Dopamine + CO2 (R02080, EC 4.1.1.28). Catalysed by aromatic-L-amino-acid/L-tryptophan decarboxylase: Halhy_4269.
  2-Oxo-2,3-dihydrofuran-5-acetate <=> 3-Oxoadipate. 2-Oxo-2,3-dihydrofuran-5-acetate + H2O <=> 3-Oxoadipate (R02991, EC 3.1.1.24). Catalysed by 3-oxoadipate enol-lactonase / 4-carboxymuconolactone decarboxylase: Halhy_5004.
  sn-Glycerol 3-phosphate <=> 1-Acyl-sn-glycerol 3-phosphate. sn-Glycerol 3-phosphate + Acyl-CoA <=> 1-Acyl-sn-glycerol 3-phosphate + CoA (R00851, EC 2.3.1.15). Catalysed by glycerol-3-phosphate O-acyltransferase: Halhy_6085.
  UDP-N-acetyl-D-galactosamine <=> UDP-N-acetyl-D-galactosaminuronic acid. UDP-N-acetyl-D-galactosamine + 2 NAD+ + H2O <=> UDP-N-acetyl-D-galactosaminuronic acid + 2 NADH + 2 H+ (R06894, EC 1.1.1.-). Catalysed by UDP-N-acetyl-D-glucosamine/UDP-N-acetyl-D-galactosamine dehydrogenase: Halhy_5450.
  3-(Methylthio)acryloyl-CoA <=> Methanethiol + Acetaldehyde. 3-(Methylthio)acryloyl-CoA + 2 H2O <=> Acetaldehyde + Methanethiol + CoA + CO2 (R10936, EC 4.2.1.155). Catalysed by (methylthio)acryloyl-CoA hydratase: Halhy_0462.
  Canthaxanthin <=> Phoenicoxanthin. Canthaxanthin + 2 Reduced ferredoxin + H+ + Oxygen <=> Phoenicoxanthin + 2 Oxidized ferredoxin + H2O (R07568, EC 1.14.15.24). Catalysed by beta-carotene 3-hydroxylase: Halhy_4786.
  Phoenicoxanthin <=> Astaxanthin. Phoenicoxanthin + 2 Reduced ferredoxin + H+ + Oxygen <=> Astaxanthin + 2 Oxidized ferredoxin + H2O (R07572, EC 1.14.15.24). Catalysed by beta-carotene 3-hydroxylase: Halhy_4786.
  dTDP-4-oxo-6-deoxy-D-glucose <=> dTDP-4-amino-4,6-dideoxy-D-galactose. dTDP-4-amino-4,6-dideoxy-D-galactose + 2-Oxoglutarate <=> dTDP-4-oxo-6-deoxy-D-glucose + L-Glutamate (R04438, EC 2.6.1.59). Catalysed by dTDP-4-amino-4,6-dideoxygalactose transaminase: Halhy_5443.
  Prephenate <=> 3-(4-Hydroxyphenyl)pyruvate. Prephenate + NAD+ <=> 3-(4-Hydroxyphenyl)pyruvate + CO2 + NADH + H+ (R01728, EC 1.3.1.12). Catalysed by prephenate dehydrogenase: Halhy_0624.
  alpha-D-Glucose 6-phosphate <=> D-Glucose 1-phosphate. D-Glucose 1-phosphate <=> alpha-D-Glucose 6-phosphate (R00959, EC 5.4.2.2). Catalysed by phosphoglucomutase: Halhy_1254.
  Pectin <=> Pectate. Pectin + n H2O <=> n Methanol + Pectate (R02362, EC 3.1.1.11). Catalysed by pectinesterase: Halhy_4396.
  L-Arogenate <=> L-Phenylalanine. L-Arogenate <=> L-Phenylalanine + H2O + CO2 (R00691, EC 4.2.1.51). Catalysed by prephenate dehydratase: Halhy_0622.
  L-Glutamate 5-semialdehyde <=> L-Glutamate. L-Glutamate 5-semialdehyde + NADP+ + H2O <=> L-Glutamate + NADPH + H+ (R13148, EC 1.2.1.88). Catalysed by 1-pyrroline-5-carboxylate dehydrogenase: Halhy_4640.
  myo-Inositol <=> D-Glucuronate. myo-Inositol + Oxygen <=> D-Glucuronate + H2O (R01184, EC 1.13.99.1). Catalysed by inositol oxygenase: Halhy_5599.
  Sphingosine 1-phosphate <=> Ethanolamine phosphate. Sphingosine 1-phosphate <=> Ethanolamine phosphate + Hexadecenal (R06516, EC 4.1.2.27). Catalysed by sphinganine-1-phosphate aldolase: Halhy_0215.
  Thiosulfate <=> Tetrathionate. 2 Thiosulfate + 2 Ferricytochrome c <=> Tetrathionate + 2 Ferrocytochrome c (R00029, EC 1.8.2.2). Catalysed by thiosulfate dehydrogenase: Halhy_2537.
  UDP-N-acetyl-alpha-D-glucosamine <=> UDP-N-acetyl-D-mannosamine (R00420, EC 5.1.3.14). Catalysed by UDP-N-acetylglucosamine 2-epimerase (non-hydrolysing): Halhy_3405.
  UDP-alpha-D-galactose <=> UDP-alpha-D-galactofuranose (R00505, EC 5.4.99.9). Catalysed by UDP-galactopyranose mutase: Halhy_3403, Halhy_5651.
  Hexadecanoic acid <=> Palmitoyl-CoA. ATP + Hexadecanoic acid + CoA <=> AMP + Palmitoyl-CoA + Diphosphate (R01280, EC 6.2.1.3). Catalysed by long-chain-fatty-acid---CoA ligase: Halhy_3046, Halhy_3333, Halhy_3335, Halhy_4465, Halhy_4635, Halhy_5336.
  Ubiquinone + NADH + H+ => Ubiquinol + NAD+. Ubiquinone + NADH + H+ + 4 H+ <=> Ubiquinol + NAD+ + 4 H+ (R11945, EC 7.1.1.2). Catalysed by NADH-quinone oxidoreductase subunit A: Halhy_0316; NADH-quinone oxidoreductase subunit B: Halhy_0317; NADH-quinone oxidoreductase subunit C: Halhy_0318; NADH-quinone oxidoreductase subunit D: Halhy_0319; NADH-quinone oxidoreductase subunit E: Halhy_0320; NADH-quinone oxidoreductase subunit F: Halhy_0321, Halhy_5328; NADH-quinone oxidoreductase subunit G: Halhy_0322; NADH-quinone oxidoreductase subunit H: Halhy_0323; NADH-quinone oxidoreductase subunit I: Halhy_0324; NADH-quinone oxidoreductase subunit J: Halhy_0325; NADH-quinone oxidoreductase subunit K: Halhy_0326; NADH-quinone oxidoreductase subunit L: Halhy_0327, Halhy_2332, Halhy_3198; NADH-quinone oxidoreductase subunit M: Halhy_0328; NADH-quinone oxidoreductase subunit N: Halhy_0329.
  D-Ribose 5-phosphate <=> 5-Phospho-alpha-D-ribose 1-diphosphate. ATP + D-Ribose 5-phosphate <=> AMP + 5-Phospho-alpha-D-ribose 1-diphosphate (R01049, EC 2.7.6.1). Catalysed by ribose-phosphate pyrophosphokinase: Halhy_4165.
  Thiosulfate <=> Sulfate. Thiosulfate + 5 H2O + 8 Ferricytochrome c <=> 2 Sulfate + 8 Ferrocytochrome c + 10 H+ (R10151). Catalysed by S-sulfosulfanyl-L-cysteine sulfohydrolase: Halhy_2538.
  Plastoquinol + Oxidized plastocyanin => Plastoquinone + Reduced plastocyanin. Plastoquinol + 2 Oxidized plastocyanin + 2 H+ <=> Plastoquinone + 2 Reduced plastocyanin + 4 H+ (R03817, EC 7.1.1.6). Catalysed by cytochrome b6-f complex iron-sulfur subunit: Halhy_6501.
  2-Oxoadipate <=> Glutaryl-CoA. 2-Oxoadipate + CoA + NAD+ <=> Glutaryl-CoA + CO2 + NADH + H+ (R01933, EC 1.2.1.-). Catalysed by dihydrolipoyl dehydrogenase: Halhy_3353, Halhy_5879; 2-oxoglutarate dehydrogenase E2 component (dihydrolipoamide succinyltransferase): Halhy_3215, Halhy_3578.
  Malonyl-[acyl-carrier protein] + Hexadecanoyl-[acp] <=> 3-Oxostearoyl-[acp]. Hexadecanoyl-[acp] + Malonyl-[acyl-carrier protein] <=> 3-Oxostearoyl-[acp] + Acyl-carrier protein + CO2 (R07762, EC 2.3.1.179). Catalysed by 3-oxoacyl-[acyl-carrier-protein] synthase II: Halhy_2560.
  3-Oxostearoyl-[acp] <=> (3R)-3-Hydroxyoctadecanoyl-[acyl-carrier protein]. 3-Oxostearoyl-[acp] + NADPH + H+ <=> (3R)-3-Hydroxyoctadecanoyl-[acyl-carrier protein] + NADP+ (R07763, EC 1.1.1.100). Catalysed by 3-oxoacyl-[acyl-carrier protein] reductase: Halhy_1942, Halhy_2684, Halhy_3738, Halhy_4502.
  (2E)-Octadecenoyl-[acp] <=> Octadecanoyl-[acyl-carrier protein]. (2E)-Octadecenoyl-[acp] + NADH + H+ <=> Octadecanoyl-[acyl-carrier protein] + NAD+ (R07765, EC 1.3.1.9). Catalysed by enoyl-[acyl-carrier protein] reductase I: Halhy_4515.
  Retinol <=> Retinal. Retinol + NAD+ <=> Retinal + NADH + H+ (R02124, EC 1.1.1.1). Catalysed by alcohol dehydrogenase: Halhy_5589.
  Links beta-Carotene and Zeaxanthin. beta-Carotene + 4 Reduced ferredoxin + 2 H+ + 2 Oxygen <=> Zeaxanthin + 4 Oxidized ferredoxin + 2 H2O (R09747, EC 1.14.15.24). Catalysed by beta-carotene 3-hydroxylase: Halhy_4786.
  CoA <=> Acyl-carrier protein. CoA + Apo-[acyl-carrier protein] <=> Adenosine 3',5'-bisphosphate + Acyl-carrier protein (R01625, EC 2.7.8.-). Catalysed by 4'-phosphopantetheinyl transferase: Halhy_2316.
  Acyl-carrier protein <=> Pantetheine 4'-phosphate. Acyl-carrier protein + H2O <=> Pantetheine 4'-phosphate + Apo-[acyl-carrier protein] (R01623, EC 3.1.4.14). Catalysed by acyl carrier protein phosphodiesterase: Halhy_6081.
  Hexadecanoyl-[acp] <=> Hexadecenoyl-[acyl-carrier protein]. Hexadecanoyl-[acp] + 2 Reduced ferredoxin + Oxygen + 2 H+ <=> Hexadecenoyl-[acyl-carrier protein] + 2 Oxidized ferredoxin + 2 H2O (R08161, EC 1.14.19.2). Catalysed by acyl-[acyl-carrier protein] desaturase: Halhy_6519.
  Acetoacetyl-CoA <=> Acetoacetate. Succinyl-CoA + Acetoacetate <=> Succinate + Acetoacetyl-CoA (R00410, EC 2.8.3.5). Catalysed by 3-oxoacid CoA-transferase: Halhy_5001.
  Acetoacetyl-CoA <=> Acetoacetate. ATP + Acetoacetate + CoA <=> AMP + Diphosphate + Acetoacetyl-CoA (R01357, EC 6.2.1.16). Catalysed by acetoacetyl-CoA synthetase: Halhy_4161.
  Acetoacetyl-CoA <=> (S)-3-Hydroxybutanoyl-CoA. (S)-3-Hydroxybutanoyl-CoA + NADP+ <=> Acetoacetyl-CoA + NADPH + H+ (R01976, EC 1.1.1.157). Catalysed by 3-hydroxybutyryl-CoA dehydrogenase: Halhy_0179, Halhy_3791.
  (S)-3-Hydroxybutanoyl-CoA <=> (R)-3-Hydroxybutanoyl-CoA (R03276, EC 5.1.2.3). Catalysed by 3-hydroxyacyl-CoA dehydrogenase / enoyl-CoA hydratase / 3-hydroxybutyryl-CoA epimerase: Halhy_1360.
  Episterol <=> 5,7,24(28)-Ergostatrienol. Episterol + 2 Ferrocytochrome b5 + Oxygen + 2 H+ <=> 5,7,24(28)-Ergostatrienol + 2 Ferricytochrome b5 + 2 H2O (R07505). Catalysed by Delta7-sterol 5-desaturase: Halhy_4865.
  3-Oxopropanoate <=> beta-Alanine. beta-Alanine + 2-Oxoglutarate <=> 3-Oxopropanoate + L-Glutamate (R00908, EC 2.6.1.19). Catalysed by 4-aminobutyrate aminotransferase / (S)-3-amino-2-methylpropionate transaminase / 5-aminovalerate transaminase: Halhy_1590, Halhy_1593.
  Methylmalonate <=> (R)-Methylmalonyl-CoA. Methylmalonate + CoA + ATP <=> (R)-Methylmalonyl-CoA + AMP + Diphosphate (R03383, EC 6.2.1.-). Catalysed by malonyl-CoA/methylmalonyl-CoA synthetase: Halhy_5401.
  Propanoyl-CoA <=> 2-Methylacetoacetyl-CoA. Propanoyl-CoA + Acetyl-CoA <=> CoA + 2-Methylacetoacetyl-CoA (R00927, EC 2.3.1.16). Catalysed by acetyl-CoA acyltransferase: Halhy_5377.
  2,5-Dichloro-4-oxohex-2-enedioate <=> 2,5-Dichloro-carboxymethylenebut-2-en-4-olide. 2,5-Dichloro-carboxymethylenebut-2-en-4-olide + H2O <=> 2,5-Dichloro-4-oxohex-2-enedioate (R06835, EC 3.1.1.45). Catalysed by carboxymethylenebutenolidase: Halhy_0012, Halhy_1364.
  Fumarate <=> L-Aspartate. L-Aspartate <=> Fumarate + Ammonia (R00490, EC 4.3.1.1). Catalysed by aspartate ammonia-lyase: Halhy_1426.
  L-Glutamate <=> L-Glutamine. L-Glutamine + H2O <=> L-Glutamate + Ammonia (R00256, EC 3.5.1.2, 6.3.5.5). Catalysed by carbamoyl-phosphate synthase large subunit: Halhy_3611; carbamoyl-phosphate synthase small subunit: Halhy_4776; phosphoribosylformylglycinamidine synthase subunit PurQ / glutaminase: Halhy_4319.
  2-Oxoglutaramate <=> 2-Oxoglutarate. 2-Oxoglutaramate + H2O <=> 2-Oxoglutarate + Ammonia (R00269, EC 3.5.1.3). Catalysed by omega-amidase: Halhy_2664.
  L-Glutamate <=> D-Glutamate (R00260, EC 5.1.1.3). Catalysed by glutamate racemase: Halhy_3181.
